BLOOD GROUP SYNTHESIS in an organism or community that the file does not name
Subsystem of reduced_model_S26 (LewisLabUCSD/iCHO3K), a genome-scale metabolic model of an organism or community that the file does not name. It holds 14 reactions and 15 genes.

1. UDP-GlcNAc:betaGal beta-1,3-N-acetylglucosaminyltransferase 5
   udp-n-acetyl-d-glucosamine + galactosyl glucosyl ceramide → H+ + udp c9h11n2o12p2 + n-acetyl-beta-d-glucosaminyl-(1->3)-beta-d-galactosyl-(1->4)-beta-d-glucosylceramide  (Golgi apparatus)
   Genes: B3gnt5

2. Beta galactosyltransferase
   udpgalactose + n-acetyl-beta-d-glucosaminyl-(1->3)-beta-d-galactosyl-(1->4)-beta-d-glucosylceramide → H+ + udp c9h11n2o12p2 + lc4cer  (Golgi apparatus)
   Genes: B3galt1 or B3galt2

3. ST3 beta-galactoside alpha-2,3-sialyltransferase 3
   lc4cer + cmp-n-acetylneuraminate → H+ + (gal)3 (glc)1 (glcnac)1 (cer)1 + cmp c9h12n3o8p  (Golgi apparatus)
   Genes: St3gal3

4. fucosyltransferase 3 (galactoside 3(4)-L-fucosyltransferase, Lewis blood group included) 1
   gdp-l-fucose + (gal)3 (glc)1 (glcnac)1 (cer)1 → H+ + gdp c10h12n5o11p2 + iv3-a-neu5ac,iii4-a-fuc-lc4cer  (Golgi apparatus)
   Genes: Fut

5. UDP-GlcNAc:betaGal beta-1,3-N-acetylglucosaminyltransferase 3, Golgi apparatus
   udpgalactose + n-acetyl-beta-d-glucosaminyl-(1->3)-beta-d-galactosyl-(1->4)-beta-d-glucosylceramide → H+ + udp c9h11n2o12p2 + lactoneotetraosylceramide  (Golgi apparatus)
   Genes: B4galt1 or B4galt2 or B4galt3 or B4galt4 or B3gnt3

6. UDP-GlcNAc:betaGal beta-1,3-N-acetylglucosaminyltransferase 1
   lactoneotetraosylceramide + udp-n-acetyl-d-glucosamine → H+ + udp c9h11n2o12p2 + nlc5cer  (Golgi apparatus)
   Genes: B3gnt2 or B3gnt4 or B3gnt3

7. UDP-GlcNAc:betaGal beta-1,3-N-acetylglucosaminyltransferase 3, Golgi apparatus
   udpgalactose + nlc5cer → H+ + udp c9h11n2o12p2 + nLc6Cer  (Golgi apparatus)
   Genes: B4galt1 or B4galt3 or B4galt4 or B3gnt3

8. UDP-GlcNAc:betaGal beta-1,3-N-acetylglucosaminyltransferase 1
   udp-n-acetyl-d-glucosamine + nLc6Cer → H+ + udp c9h11n2o12p2 + nlc7cer  (Golgi apparatus)
   Genes: B3gnt2

9. UDP-GlcNAc:betaGal beta-1,3-N-acetylglucosaminyltransferase 3, Golgi apparatus
   udpgalactose + nlc7cer → H+ + udp c9h11n2o12p2 + (Gal)4 (Glc)1 (GlcNAc)3 (Cer)1  (Golgi apparatus)
   Genes: B3galt1 or B3galt2 or B3galt5 or B3gnt3

10. Alpha-(1,3)-fucosyltransferase
   (Gal)4 (Glc)1 (GlcNAc)3 (Cer)1 + gdp-l-fucose → H+ + gdp c10h12n5o11p2 + (gal)4 (glc)1 (glcnac)3 (lfuc)1 (cer)1  (Golgi apparatus)
   Genes: Fut9

11. Alpha-(1,3)-fucosyltransferase
   gdp-l-fucose + (gal)4 (glc)1 (glcnac)3 (lfuc)1 (cer)1 → H+ + gdp c10h12n5o11p2 + (gal)4 (glc)1 (glcnac)3 (lfuc)2 (cer)1 (13-14)  (Golgi apparatus)
   Genes: Fut9

12. Alpha-(1,3)-fucosyltransferase
   gdp-l-fucose + (gal)4 (glc)1 (glcnac)3 (lfuc)2 (cer)1 (13-14) → H+ + gdp c10h12n5o11p2 + (gal)4 (glc)1 (glcnac)3 (lfuc)3 (cer)1 (13 - 14)  (Golgi apparatus)
   Genes: Fut9

13. Type 2 lactosamine alpha-2,3-sialyltransferase, EC 2.4.99.10
   lactoneotetraosylceramide + cmp-n-acetylneuraminate → H+ + alpha-n-acetylneuraminosyl-(2->3)-beta-d-galactosyl-(1->4)-n-acetyl-beta-d-glucosaminyl-(1->3)-beta-d-galactosyl-(1->4)-beta-d-glucosylceramide(1-) + cmp c9h12n3o8p  (Golgi apparatus)
   Genes: St3gal6 or St3gal3

14. Alpha-(1,3)-fucosyltransferase
   gdp-l-fucose + alpha-n-acetylneuraminosyl-(2->3)-beta-d-galactosyl-(1->4)-n-acetyl-beta-d-glucosaminyl-(1->3)-beta-d-galactosyl-(1->4)-beta-d-glucosylceramide(1-) → H+ + gdp c10h12n5o11p2 + iv3-a-neuac,iii3-a-fuc-nlc4cer  (Golgi apparatus)
   Genes: Fut9

Genes: B3galt1, B3galt2, B3gnt2, B3gnt4, B3gnt3, B4galt1, B4galt2, B4galt3, B4galt4, B3galt5, B3gnt5, Fut, Fut9, St3gal3, St3gal6